filtered-Reactions.tbl (DriesClose/Validation-PaRMMoSaHN): 6-hydroxymethyl-dihydropterin diphosphate biosynthesis IV (Plasmodium)
Organism: an organism or community that the file does not name
5 reactions and 1 gene.

1. GTP 7,8-8,9-dihydrolase, EC 3.5.4.16
   H2O + GTP → 2 H+ + Formate + 7,8-Dihydroneopterin 3'-triphosphate  (cytosol)
   Genes: BCPNCO_18535

2. formamidopyrimidine nucleoside triphosphate amidohydrolase, EC 3.5.4.16
   H2O + Formamidopyrimidine nucleoside triphosphate ⇌ H+ + Formate + 2,5-Diaminopyrimidine nucleoside triphosphate  (cytosol)
   Genes: BCPNCO_18535

3. 2,5-Diaminopyrimidine nucleoside triphosphate mutase, EC 3.5.4.16
   2,5-Diaminopyrimidine nucleoside triphosphate ⇌ 2,5-Diamino-6-(5'-triphosphoryl-3',4'-trihydroxy-2'-oxopentyl)- amino-4-oxopyrimidine  (cytosol)
   Genes: BCPNCO_18535

4. 2-Amino-4-hydroxy-6-(erythro-1,2,3-trihydroxypropyl) dihydropteridine triphosphate hydrolase, EC 3.5.4.16
   2,5-Diamino-6-(5'-triphosphoryl-3',4'-trihydroxy-2'-oxopentyl)- amino-4-oxopyrimidine → H2O + 7,8-Dihydroneopterin 3'-triphosphate  (cytosol)
   Genes: BCPNCO_18535

5. GTP 8,9-hydrolase, EC 3.5.4.16
   H2O + GTP → H+ + Formamidopyrimidine nucleoside triphosphate  (cytosol)
   Genes: BCPNCO_18535